PJ (cumbof/muODE): phosphatidylethanolamine biosynthesis I
Organism: an organism or community that the file does not name
17 reactions and 1 gene.

reaction | equation | compartment | EC | gene rule | PMID
Phsophatidyl-L-serine carboxy-lyase | H+ + ps_BS => CO2 + Phosphatidylethanolamine | cytosol | 4.1.1.65 | CP102285_1_2841 | -
Phosphatidylserine decarboxylase (n-C12:0) | 2 H+ + phosphatidylserine didodecanoyl => CO2 + phosphatidylethanolamine didodecanoyl | cytosol | 4.1.1.65 | CP102285_1_2841 | -
Phosphatidylserine decarboxylase (n-C14:0) | 2 H+ + phosphatidylserine ditetradecanoyl => CO2 + phosphatidylethanolamine ditetradecanoyl | cytosol | 4.1.1.65 | CP102285_1_2841 | -
Phosphatidylserine decarboxylase (n-C14:1) | 2 H+ + phosphatidylserine ditetradec-7-enoyl => CO2 + phosphatidylethanolamine ditetradec-7-enoyl | cytosol | 4.1.1.65 | CP102285_1_2841 | -
Phosphatidylserine decarboxylase (n-C16:0) | 2 H+ + phosphatidylserine dihexadecanoyl => CO2 + phosphatidylethanolamine dihexadecanoyl | cytosol | 4.1.1.65 | CP102285_1_2841 | -
Phosphatidylserine decarboxylase (n-C16:1) | 2 H+ + phosphatidylserine dihexadec-9-enoyl => CO2 + phosphatidylethanolamine dihexadec-9enoyl | cytosol | 4.1.1.65 | CP102285_1_2841 | -
Phosphatidylserine decarboxylase (n-C18:0) | 2 H+ + phosphatidylserine dioctadecanoyl => CO2 + phosphatidylethanolamine dioctadecanoyl | cytosol | 4.1.1.65 | CP102285_1_2841 | -
Phosphatidylserine decarboxylase (n-C18:1) | 2 H+ + phosphatidylserine dioctadec-11-enoyl => CO2 + phosphatidylethanolamine dioctadec-11-enoyl | cytosol | 4.1.1.65 | CP102285_1_2841 | -
Phosphatidylserine decarboxylase (Ecoli) | H+ + phosphatidylserine (Ecoli) => CO2 + Phosphatidylethanolamine (Ecoli) | cytosol | 4.1.1.65 | CP102285_1_2841 | -
isoheptadecanoyl-phosphatidylserine decarboxylase | 2 H+ + Diisoheptadecanoylphosphatidylserine <=> CO2 + Diisoheptadecanoylphosphatidylethanolamine | cytosol | 4.1.1.65 | CP102285_1_2841 | -
anteisoheptadecanoyl-phosphatidylserine decarboxylase | 2 H+ + Dianteisoheptadecanoylphosphatidylserine <=> CO2 + Dianteisoheptadecanoylphosphatidylethanolamine | cytosol | 4.1.1.65 | CP102285_1_2841 | -
isotetradecanoyl-phosphatidylserine decarboxylase | 2 H+ + Diisotetradecanoylphosphatidylserine <=> CO2 + Diisotetradecanoylphosphatidylethanolamine | cytosol | 4.1.1.65 | CP102285_1_2841 | -
isopentadecanoyl-phosphatidylserine decarboxylase | 2 H+ + Diisopentadecanoylphosphatidylserine <=> CO2 + Diisopentadecanoylphosphatidylethanolamine | cytosol | 4.1.1.65 | CP102285_1_2841 | -
anteisopentadecanoyl-phosphatidylserine decarboxylase | 2 H+ + Dianteisopentadecanoylphosphatidylserine <=> CO2 + Dianteisopentadecanoylphosphatidylethanolamine | cytosol | 4.1.1.65 | CP102285_1_2841 | -
isohexadecanoyl-phosphatidylserine decarboxylase | 2 H+ + Diisohexadecanoylphosphatidylserine <=> CO2 + Diisohexadecanoylphosphatidylethanolamine | cytosol | 4.1.1.65 | CP102285_1_2841 | -
archaetidylserine decarboxylase | H+ + 2,3-O-phytanyl-sn-glycero-1-phosphoserine => CO2 + 2,3-O-phytanyl-sn-glycero-1-phosphoethanolamine | cytosol | 4.1.1.65 | CP102285_1_2841 | -
hydroxyarchaetidylserine decarboxylase | H+ + 2-O-(3’-hydroxy)phytanyl-3-O-phytanyl-sn-glycero-l-phosphoserine => CO2 + 2-O-(3’-hydroxy)phytanyl-3-O-phytanyl-sn-glycero-l-phosphoethanolamine | cytosol | 4.1.1.65 | CP102285_1_2841 | -